The Consensus Genome-Scale Metabolic Model of Yeast (hongzhonglu/digital_cell_course): Arginine and proline metabolism
Organism: Saccharomyces cerevisiae S288C
19 reactions and 11 genes.

- H+ + S-adenosyl-L-methionine -> CO2 + S-adenosylmethioninamine in the cytoplasm. adenosylmethionine decarboxylase (EC 4.1.1.50), encoded by SPE2. PMID 3087344. KEGG R00178; MetaNetX MNXR95455.
- putrescine + S-adenosylmethioninamine -> 5'-S-methyl-5'-thioadenosine + H+ + spermidine in the cytoplasm. spermidine synthase (EC 2.5.1.16), encoded by SPE3. KEGG R01920; MetaNetX MNXR95860.
- S-adenosylmethioninamine + spermidine -> 5'-S-methyl-5'-thioadenosine + H+ + spermine in the cytoplasm. spermine synthase (EC 2.5.1.22), encoded by SPE4. KEGG R02869; MetaNetX MNXR96042.
- H2O + oxygen + spermine -> 3-aminopropanal + hydrogen peroxide + spermidine in the cytoplasm. poylamine oxidase (EC 1.5.3.17), encoded by FMS1. PMID 12670477. KEGG R09076; MetaNetX MNXR103059.
- acetyl-CoA + spermidine -> CoA + H+ + N(1)-acetylspermidine in the cytoplasm. spermidine acetyltransferase, no gene assigned. MetaNetX MNXR104491.
- 4-aminobutanal + H2O + NAD -> gamma-aminobutyrate + 2 H+ + NADH in the mitochondrion. Aminobutyraldehyde dehydrogenase (EC 1.2.1.5), encoded by ALD4. KEGG R02549; MetaNetX MNXR95191.
- 2-oxoglutarate + erythro-4-hydroxy-L-glutamic acid -> 4-hydroxy-2-oxoglutarate + L-glutamate in the cytoplasm. L-erythro-4-hydroxyglutamate:2-oxoglutarate aminotransferase (EC 2.6.1.1), encoded by AAT2. KEGG R03266; MetaNetX MNXR97908.
- ATP + L-glutamate -> ADP + L-gamma-glutamyl phosphate in the cytoplasm. glutamate 5-kinase (EC 2.7.2.11), encoded by PRO1. KEGG R00239; MetaNetX MNXR100277.
- H+ + L-gamma-glutamyl phosphate + NADPH -> L-glutamic 5-semialdehyde + NADP(+) + phosphate in the cytoplasm. glutamate-5-semialdehyde dehydrogenase (EC 1.2.1.41), encoded by PRO2. KEGG R03313; MetaNetX MNXR99896.
- L-glutamic 5-semialdehyde <-> 1-pyrroline-5-carboxylate + H+ + H2O in the cytoplasm. L-glutamate 5-semialdehyde dehydratase, no gene assigned. KEGG R03314; MetaNetX MNXR99897.
- 1-pyrroline-5-carboxylate + 2 H+ + NADPH -> L-proline + NADP(+) in the cytoplasm. pyrroline-5-carboxylate reductase (EC 1.5.1.2), encoded by PRO3. KEGG R01251; MetaNetX MNXR102302.
- 2-oxoglutarate + erythro-4-hydroxy-L-glutamic acid -> 4-hydroxy-2-oxoglutarate + L-glutamate in the peroxisome. L-erythro-4-hydroxyglutamate:2-oxoglutarate aminotransferase (EC 2.6.1.1), encoded by AAT2. KEGG R03266; MetaNetX MNXR97908.
- H+ + ornithine -> CO2 + putrescine in the cytoplasm. ornithine decarboxylase (EC 4.1.1.17), encoded by SPE1. KEGG R00670; MetaNetX MNXR102209.
- 2-oxoglutarate + ornithine -> L-glutamate + L-glutamic 5-semialdehyde in the cytoplasm. ornithine transaminase (EC 2.6.1.13), encoded by CAR2. KEGG R00667; MetaNetX MNXR102220.
- 1-pyrroline-3-hydroxy-5-carboxylic acid + H+ + H2O -> L-4-hydroxyglutamic semialdehyde in the mitochondrion. L-1-pyrroline-3-hydroxy-5-carboxylate spontaneous conversion to L-4-hydroxyglutamate semialdehyde, no gene assigned.
- N-phosphocreatine -> phosphate + creatinine in the cytoplasm. R07420, no gene assigned. KEGG R07420; MetaNetX MNXR111061. added after the Biolog update (PR #149); seed:rxn05129;N-phosphocreatine_P Source
- ADP + H+ + N(omega)-phospho-L-arginine <-> ATP + L-arginine in the cytoplasm. ATP:L-arginine Nomega-phosphotransferase (EC 2.7.3.3), no gene assigned. KEGG R00554; MetaNetX MNXR95943. added after the Biolog update (PR #149); rhea:22940;N(omega)-phospho-L-arginine_P Source
- 1-pyrroline-3-hydroxy-5-carboxylic acid + 2 H+ + NADPH -> NADP(+) + trans-4-hydroxy-L-proline in the cytoplasm. L-hydroxyproline reductase (NADP) (EC 1.5.1.2), encoded by PRO3. KEGG R03293; MetaNetX MNXR100699.
- NAD + trans-4-hydroxy-L-proline <-> 1-pyrroline-3-hydroxy-5-carboxylic acid + 2 H+ + NADH in the cytoplasm. trans-4-hydroxy-L-proline dehydrogenase (EC 1.5.1.2), encoded by PRO3. KEGG R03291; MetaNetX MNXR100698. New rxns from databases curation (PR #304)

Genes: SPE2, ALD4, PRO1, PRO2, AAT2, PRO3, SPE1, CAR2, FMS1, SPE3, SPE4